# Lysine degradation - Vibrio coralliilyticus OCN014
KEGG pathway vct00310
Organism: Vibrio coralliilyticus OCN014 (Prokaryotes > Bacteria > other Gammaproteobacteria > Vibrio)
Derived from the reference map by orthology, which does not show that the pathway is active here.
Only part of this genome's gene assignments is listed here.
Class: Metabolism > Amino acid metabolism

[Reactions]
* 5-Oxopentanoate <=> Glutarate. 5-Oxopentanoate + NAD+ + H2O <=> Glutarate + NADH + H+ (R02401, EC 1.2.1.20). Catalysed by succinate-semialdehyde dehydrogenase / glutarate-semialdehyde dehydrogenase: gabD (JV59_16720).
* Crotonoyl-CoA => (S)-3-Hydroxybutanoyl-CoA. (S)-3-Hydroxybutanoyl-CoA <=> Crotonoyl-CoA + H2O (R03026, EC 4.2.1.17). Catalysed by 3-hydroxyacyl-CoA dehydrogenase / enoyl-CoA hydratase / 3-hydroxybutyryl-CoA epimerase: fadJ (JV59_34865); 3-hydroxyacyl-CoA dehydrogenase / enoyl-CoA hydratase / 3-hydroxybutyryl-CoA epimerase / enoyl-CoA isomerase: fadB (JV59_39385).
* (S)-3-Hydroxybutanoyl-CoA <=> Acetoacetyl-CoA. (S)-3-Hydroxybutanoyl-CoA + NAD+ <=> Acetoacetyl-CoA + NADH + H+ (R01975, EC 1.1.1.35). Catalysed by 3-hydroxyacyl-CoA dehydrogenase / enoyl-CoA hydratase / 3-hydroxybutyryl-CoA epimerase: fadJ; 3-hydroxyacyl-CoA dehydrogenase / enoyl-CoA hydratase / 3-hydroxybutyryl-CoA epimerase / enoyl-CoA isomerase: fadB.
* Acetoacetyl-CoA => Acetyl-CoA. 2 Acetyl-CoA <=> CoA + Acetoacetyl-CoA (R00238, EC 2.3.1.9). Catalysed by acetyl-CoA C-acetyltransferase: JV59_18425, JV59_19605, JV59_29570.
* L-Lysine <=> D-Lysine (R00460, EC 5.1.1.10). Catalysed by amino-acid racemase: JV59_31405.
* [Dihydrolipoyllysine-residue succinyltransferase] S-glutaryldihydrolipoyllysine => Glutaryl-CoA. Glutaryl-CoA + Enzyme N6-(dihydrolipoyl)lysine <=> CoA + [Dihydrolipoyllysine-residue succinyltransferase] S-glutaryldihydrolipoyllysine (R02571, EC 2.3.1.61). Catalysed by 2-oxoglutarate dehydrogenase E2 component (dihydrolipoamide succinyltransferase): JV59_35490.
* Enzyme N6-(dihydrolipoyl)lysine => Enzyme N6-(lipoyl)lysine. Enzyme N6-(dihydrolipoyl)lysine + NAD+ <=> Enzyme N6-(lipoyl)lysine + NADH + H+ (R07618, EC 1.8.1.4). Catalysed by dihydrolipoyl dehydrogenase: JV59_00040, JV59_01485.
* Acetoacetate + Butanoyl-CoA => Acetoacetyl-CoA. Butanoyl-CoA + Acetoacetate <=> Butanoic acid + Acetoacetyl-CoA (R01365, EC 2.8.3.9). Catalysed by acetate CoA/acetoacetate CoA-transferase beta subunit: JV59_29560.
